Glycine, serine, alanine, and threonine metabolism in Clostridium sp Marseille P299
Subsystem of AGORA2 Clostridium sp Marseille P299, a genome-scale metabolic model of Clostridium sp Marseille P299, version 2.01. It holds 15 reactions and 17 genes.

- L-aspartate + ATP → 4-Phospho-L-aspartate + ADP in the cytosol. aspartate kinase, irreversible, encoded by BN4220_RS08475.
- L-Aspartate 4-semialdehyde + Nicotinamide adenine dinucleotide phosphate + hydrogenphosphate ⇌ 4-Phospho-L-aspartate + proton + Nicotinamide adenine dinucleotide phosphate - reduced in the cytosol. aspartate-semialdehyde dehydrogenase (EC 1.2.1.11), encoded by BN4220_RS08070.
- Choline + Nicotinamide adenine dinucleotide → betaine aldehyde + proton + Nicotinamide adenine dinucleotide - reduced in the cytosol. choline dehydrogenase (EC 1.1.1.-, 1.1.1.1), encoded by BN4220_RS03665 or BN4220_RS16225.
- L-serine + 5,6,7,8-Tetrahydrofolate ⇌ Glycine + Water + 5,10-Methylenetetrahydrofolate in the cytosol. Glycine Hydroxymethyltransferase, Reversible (EC 2.1.2.1), encoded by BN4220_RS06465.
- proton + 3-hydroxypyruvate + Nicotinamide adenine dinucleotide - reduced ⇌ D-glycerate + Nicotinamide adenine dinucleotide in the cytosol. glycerate dehydrogenase (EC 1.1.1.29), encoded by BN4220_RS15640.
- proton + 3-hydroxypyruvate + Nicotinamide adenine dinucleotide phosphate - reduced ⇌ D-glycerate + Nicotinamide adenine dinucleotide phosphate in the cytosol. Glycerate dehydrogenase (NADP) (EC 1.1.1.79, 1.1.1.81), encoded by BN4220_RS15640.
- L-homoserine + Nicotinamide adenine dinucleotide ⇌ L-Aspartate 4-semialdehyde + proton + Nicotinamide adenine dinucleotide - reduced in the cytosol. homoserine dehydrogenase (NADH) (EC 1.1.1.3), encoded by BN4220_RS08465.
- L-homoserine + Nicotinamide adenine dinucleotide phosphate ⇌ L-Aspartate 4-semialdehyde + proton + Nicotinamide adenine dinucleotide phosphate - reduced in the cytosol. homoserine dehydrogenase (NADPH) (EC 1.1.1.3), encoded by BN4220_RS08465.
- ATP + L-homoserine → ADP + proton + O-phosphonato-L-homoserine(2-) in the cytosol. homoserine kinase (EC 2.7.1.39), encoded by BN4220_RS15645 or BN4220_RS15575.
- Water + O-phosphonato-L-homoserine(2-) → hydrogenphosphate + L-threonine in the cytosol. Threonine Synthase (EC 4.2.3.1), encoded by BN4220_RS08750.
- L-threonine → Acetaldehyde + Glycine in the cytosol. Threonine aldolase, encoded by BN4220_RS05270.
- L-threonine → 2-Oxobutanoate + Ammonium in the cytosol. L-Threonine Deaminase (EC 4.3.1.19), encoded by BN4220_RS14745.
- 3-Phospho-D-glycerate + Nicotinamide adenine dinucleotide ⇌ 3-phosphonatooxypyruvate(3-) + proton + Nicotinamide adenine dinucleotide - reduced in the cytosol. 3-Phospho-D-glycerateNAD+ 2-oxidoreductase (EC 1.1.1.95), encoded by BN4220_RS18540 or BN4220_RS15460 or BN4220_RS09320 or BN4220_RS10095.
- 3-phosphonatooxypyruvate(3-) + L-glutamate → 2-Oxoglutarate + O-Phospho-L-serine in the cytosol. Phosphoserine Transaminase (EC 2.6.1.52), encoded by BN4220_RS09315.
- L-Allo-threonine → Acetaldehyde + Glycine in the cytosol. L-allo-Threonine Aldolase, encoded by BN4220_RS05270.